A KEGG organism pathway
Organism: Beijerinckiaceae bacterium MG08 (Prokaryotes > Bacteria > Alphaproteobacteria > unclassified Beijerinckiaceae)
The steps and any description are KEGG's general ones. This genome's genes are matched to them by orthology.
Only part of this genome's gene assignments is listed here.

Reaction sequence 1:
1. Oxaloacetate + Acetyl-CoA => Citrate. Citrate + CoA <=> Acetyl-CoA + H2O + Oxaloacetate (R00351, EC 2.3.3.1). Catalysed by citrate synthase: gltA (CU048_04030).
2. Citrate => Isocitrate. Citrate <=> cis-Aconitate + H2O (R01325, EC 4.2.1.3). Catalysed by aconitate hydratase A / 2-methylisocitrate dehydratase: acnA (CU048_05210). Then: Isocitrate <=> cis-Aconitate + H2O (R01900, EC 4.2.1.3). Catalysed by aconitate hydratase A / 2-methylisocitrate dehydratase: acnA. Alternatively: Citrate <=> Isocitrate (R01324, EC 4.2.1.3). Catalysed by aconitate hydratase A / 2-methylisocitrate dehydratase: acnA.
3. Isocitrate => 2-Oxoglutarate. Isocitrate + NADP+ <=> Oxalosuccinate + NADPH + H+ (R01899, EC 1.1.1.42). Catalysed by isocitrate dehydrogenase: CU048_00520. Then: Oxalosuccinate <=> 2-Oxoglutarate + CO2 (R00268, EC 1.1.1.42). Catalysed by isocitrate dehydrogenase: CU048_00520. Alternatively: Isocitrate + NADP+ <=> 2-Oxoglutarate + CO2 + NADPH + H+ (R00267, EC 1.1.1.42). Catalysed by isocitrate dehydrogenase: CU048_00520.

Reaction sequence 2 (genes listed for only part of it):
1. Pyruvate => (S)-2-Acetolactate. (S)-2-Acetolactate + CO2 <=> 2 Pyruvate (R00226, EC 2.2.1.6). Catalysed by acetolactate synthase I/II/III large subunit: CU048_13910.
2. (S)-2-Acetolactate => 3-Hydroxy-3-methyl-2-oxobutanoic acid. Reaction R05071.
3. 3-Hydroxy-3-methyl-2-oxobutanoic acid => (R)-2,3-Dihydroxy-3-methylbutanoate. Reaction R04440.
4. (R)-2,3-Dihydroxy-3-methylbutanoate => 3-Methyl-2-oxobutanoic acid. (R)-2,3-Dihydroxy-3-methylbutanoate <=> 3-Methyl-2-oxobutanoic acid + H2O (R04441, EC 4.2.1.9). Catalysed by dihydroxy-acid dehydratase: ilvD (CU048_15000).
5. 3-Methyl-2-oxobutanoic acid <=> L-Valine. L-Valine + 2-Oxoglutarate <=> 3-Methyl-2-oxobutanoic acid + L-Glutamate (R01214, EC 2.6.1.42). Catalysed by branched-chain amino acid aminotransferase: CU048_09695.
6. New starting compound: 2-Oxobutanoate => (S)-2-Aceto-2-hydroxybutanoate. Pyruvate + 2-Oxobutanoate <=> (S)-2-Aceto-2-hydroxybutanoate + CO2 (R08648, EC 2.2.1.6). Catalysed by acetolactate synthase I/II/III large subunit: CU048_13910.
7. (S)-2-Aceto-2-hydroxybutanoate => (R)-3-Hydroxy-3-methyl-2-oxopentanoate. Reaction R05069.
8. (R)-3-Hydroxy-3-methyl-2-oxopentanoate => (R)-2,3-Dihydroxy-3-methylpentanoate. Reaction R05068.
9. (R)-2,3-Dihydroxy-3-methylpentanoate => (S)-3-Methyl-2-oxopentanoic acid. (R)-2,3-Dihydroxy-3-methylpentanoate <=> (S)-3-Methyl-2-oxopentanoic acid + H2O (R05070, EC 4.2.1.9). Catalysed by dihydroxy-acid dehydratase: ilvD.
10. (S)-3-Methyl-2-oxopentanoic acid <=> L-Isoleucine. L-Isoleucine + 2-Oxoglutarate <=> (S)-3-Methyl-2-oxopentanoic acid + L-Glutamate (R02199, EC 2.6.1.42). Catalysed by branched-chain amino acid aminotransferase: CU048_09695.

Reaction sequence 3 (genes listed for only part of it):
1. L-Glutamate => N-Acetyl-L-glutamate. Reaction R00259.
2. N-Acetyl-L-glutamate => N-Acetyl-L-glutamate 5-phosphate. ATP + N-Acetyl-L-glutamate <=> ADP + N-Acetyl-L-glutamate 5-phosphate (R02649, EC 2.7.2.8). Catalysed by acetylglutamate kinase: argB (CU048_10955).
3. N-Acetyl-L-glutamate 5-phosphate => N-Acetyl-L-glutamate 5-semialdehyde. N-Acetyl-L-glutamate 5-semialdehyde + Orthophosphate + NADP+ <=> N-Acetyl-L-glutamate 5-phosphate + NADPH + H+ (R03443, EC 1.2.1.38). Catalysed by N-acetyl-gamma-glutamyl-phosphate reductase: argC (CU048_15335).
4. N-Acetyl-L-glutamate 5-semialdehyde => N-Acetylornithine. Reaction R02283.
5. N-Acetylornithine => L-Ornithine. N-Acetylornithine + H2O <=> Acetate + L-Ornithine (R00669, EC 3.5.1.16). Catalysed by acetylornithine deacetylase: argE (CU048_01915).

Reaction sequence 4 (genes listed for only part of it):
1. 3-Methyl-2-oxobutanoic acid + Acetyl-CoA => alpha-Isopropylmalate. Reaction R01213.
2. alpha-Isopropylmalate => (2R,3S)-3-Isopropylmalate. alpha-Isopropylmalate <=> 2-Isopropylmaleate + H2O (R03968, EC 4.2.1.33). Catalysed by 3-isopropylmalate/(R)-2-methylmalate dehydratase large subunit: leuC (CU048_06360); 3-isopropylmalate/(R)-2-methylmalate dehydratase small subunit: leuD (CU048_07960). Then: (2R,3S)-3-Isopropylmalate <=> 2-Isopropylmaleate + H2O (R04001, EC 4.2.1.33). Catalysed by 3-isopropylmalate/(R)-2-methylmalate dehydratase large subunit: leuC; 3-isopropylmalate/(R)-2-methylmalate dehydratase small subunit: leuD.
3. (2R,3S)-3-Isopropylmalate => 4-Methyl-2-oxopentanoate. (2R,3S)-3-Isopropylmalate + NAD+ <=> (2S)-2-Isopropyl-3-oxosuccinate + NADH + H+ (R04426, EC 1.1.1.85). Catalysed by 3-isopropylmalate dehydrogenase: leuB (CU048_05205). Then: 4-Methyl-2-oxopentanoate + CO2 <=> (2S)-2-Isopropyl-3-oxosuccinate (R01652). Non-enzymatic.

Reaction sequence 5 (genes listed for only part of it):
1. Pyruvate => (R)-2-Methylmalate. Reaction R07399.
2. (R)-2-Methylmalate => 2-Methylmaleate. (R)-2-Methylmalate <=> 2-Methylmaleate + H2O (R03896, EC 4.2.1.35). Catalysed by 3-isopropylmalate/(R)-2-methylmalate dehydratase large subunit: leuC; 3-isopropylmalate/(R)-2-methylmalate dehydratase small subunit: leuD.
3. 2-Methylmaleate => D-erythro-3-Methylmalate. 2-Methylmaleate + H2O <=> D-erythro-3-Methylmalate (R03898, EC 4.2.1.35). Catalysed by 3-isopropylmalate/(R)-2-methylmalate dehydratase large subunit: leuC; 3-isopropylmalate/(R)-2-methylmalate dehydratase small subunit: leuD.
4. D-erythro-3-Methylmalate => 2-Oxobutanoate. 2-Oxobutanoate + CO2 + NADH + H+ <=> D-erythro-3-Methylmalate + NAD+ (R00994, EC 1.1.1.85). Catalysed by 3-isopropylmalate dehydrogenase: leuB.

Further reactions:
Links 2-Oxoglutarate + L-Phenylalanine and L-Glutamate + Phenylpyruvate. L-Phenylalanine + 2-Oxoglutarate <=> Phenylpyruvate + L-Glutamate (R00694, EC 2.6.1.1). Catalysed by aspartate aminotransferase: CU048_10855.
Links 2-Oxoglutarate + L-Tyrosine and L-Glutamate + 3-(4-Hydroxyphenyl)pyruvate. L-Tyrosine + 2-Oxoglutarate <=> 3-(4-Hydroxyphenyl)pyruvate + L-Glutamate (R00734, EC 2.6.1.1). Catalysed by aspartate aminotransferase: CU048_10855.
2-Oxoglutarate => Succinyl-CoA. 2-Oxoglutarate + CoA + NAD+ <=> Succinyl-CoA + CO2 + NADH + H+ (R08549, EC 1.2.1.105). Catalysed by 2-oxoglutarate dehydrogenase E1 component: sucA (CU048_13075).
Pyruvate => Acetyl-CoA. Pyruvate + CoA + NAD+ <=> Acetyl-CoA + CO2 + NADH + H+ (R00209, EC 1.2.1.104). Catalysed by pyruvate dehydrogenase E1 component subunit alpha: pdhA (CU048_00190), pdhA (CU048_04085); pyruvate dehydrogenase E1 component subunit beta: CU048_00195.
2-Oxobutanoate <=> (S)-2-Aminobutanoate. (S)-2-Aminobutanoate + 2-Oxoglutarate <=> 2-Oxobutanoate + L-Glutamate (R10991, EC 2.6.1.42). Catalysed by branched-chain amino acid aminotransferase: CU048_09695.
Oxaloacetate <=> L-Aspartate. L-Aspartate + 2-Oxoglutarate <=> Oxaloacetate + L-Glutamate (R00355, EC 2.6.1.1). Catalysed by aspartate aminotransferase: CU048_10855.
alpha-Isopropylmalate => (2R,3S)-3-Isopropylmalate. (2R,3S)-3-Isopropylmalate <=> alpha-Isopropylmalate (R10170, EC 4.2.1.33). Catalysed by 3-isopropylmalate/(R)-2-methylmalate dehydratase large subunit: leuC; 3-isopropylmalate/(R)-2-methylmalate dehydratase small subunit: leuD.
(2R,3S)-3-Isopropylmalate => 4-Methyl-2-oxopentanoate. (2R,3S)-3-Isopropylmalate + NAD+ <=> 4-Methyl-2-oxopentanoate + CO2 + NADH + H+ (R10052, EC 1.1.1.85). Catalysed by 3-isopropylmalate dehydrogenase: leuB.
4-Methyl-2-oxopentanoate <=> L-Leucine. L-Leucine + 2-Oxoglutarate <=> 4-Methyl-2-oxopentanoate + L-Glutamate (R01090, EC 2.6.1.42). Catalysed by branched-chain amino acid aminotransferase: CU048_09695.
2-(2'-Methylthio)ethylmalic acid <=> 3-(2'-Methylthio)ethylmalic acid (R08620, EC 4.2.1.170). Catalysed by 3-isopropylmalate/(R)-2-methylmalate dehydratase large subunit: leuC.
Links 2-Oxo-5-methylthiopentanoic acid and Homomethionine. 2-Oxo-5-methylthiopentanoic acid + L-Amino acid <=> Homomethionine + 2-Oxo acid (R08622, EC 2.6.1.-). Catalysed by branched-chain amino acid aminotransferase: CU048_09695.
2-(3'-Methylthio)propylmalic acid <=> 3-(3'-Methylthio)propylmalic acid (R08624, EC 4.2.1.170). Catalysed by 3-isopropylmalate/(R)-2-methylmalate dehydratase large subunit: leuC.
Links 2-Oxo-6-methylthiohexanoic acid and Dihomomethionine. 2-Oxo-6-methylthiohexanoic acid + L-Amino acid <=> Dihomomethionine + 2-Oxo acid (R08626, EC 2.6.1.-). Catalysed by branched-chain amino acid aminotransferase: CU048_09695.
2-(4'-Methylthio)butylmalic acid <=> 3-(4'-Methylthio)butylmalic acid (R08628, EC 4.2.1.170). Catalysed by 3-isopropylmalate/(R)-2-methylmalate dehydratase large subunit: leuC.
2-(5'-Methylthio)pentylmalic acid <=> 3-(5'-Methylthio)pentylmalic acid (R08634, EC 4.2.1.170). Catalysed by 3-isopropylmalate/(R)-2-methylmalate dehydratase large subunit: leuC.
2-(6'-Methylthio)hexylmalic acid <=> 3-(6'-Methylthio)hexylmalic acid (R08641, EC 4.2.1.170). Catalysed by 3-isopropylmalate/(R)-2-methylmalate dehydratase large subunit: leuC.
2-(7'-Methylthio)heptylmalic acid <=> 3-(7'-Methylthio)heptylmalic acid (R08645, EC 4.2.1.170). Catalysed by 3-isopropylmalate/(R)-2-methylmalate dehydratase large subunit: leuC.

The pathway described above: 2-Oxocarboxylic acid metabolism - Beijerinckiaceae bacterium MG08
KEGG pathway bbai01210
Class: Pathway map

Modules complete in this genome:
Valine/isoleucine biosynthesis, pyruvate => valine / 2-oxobutanoate => isoleucine (M00019)
Ornithine biosynthesis, glutamate => ornithine (M00028)
Citrate cycle, first carbon oxidation, oxaloacetate => 2-oxoglutarate (M00010)
Leucine biosynthesis, 2-oxoisovalerate => 2-oxoisocaproate (M00432)
